Threonine and Lysine Metabolism in an organism or community that the file does not name
Subsystem of SRR9274663.asm1 (Gibbons-Lab/2021_microbiome_course_data), a genome-scale metabolic model of an organism or community that the file does not name. It holds 18 reactions and 22 genes.
The model file names no subsystems; reactions are grouped by the subsystem or pathway that their identifiers have in BiGG, VMH, KEGG or MetaCyc, so a group may be only a fragment of its pathway.

reaction | equation | compartment | EC | gene rule | PMID
Aminopropanol dehydrogenase reversible | Aminoacetone + H+ + NADH <=> 1-Aminopropan-2-ol + NAD+ | cytosol | 1.1.1.75, 2.3.1.37 | - | -
Aspartate kinase | L-Aspartate + ATP <=> 4-Phospho-L-aspartate + ADP | cytosol | 2.7.2.4 | k141_31_28 or k141_88_35 or k141_8_14 | -
Aspartate-semialdehyde dehydrogenase | L-Aspartate 4-semialdehyde + NADP+ + Phosphate <=> 4-Phospho-L-aspartate + H+ + NADPH | cytosol | 1.2.1.11 | k141_42_104 | -
L-allo-threonine dehydrogenase | L-Allo-threonine + NADP+ <=> L-2-Amino-3-oxobutanoate + H+ + NADPH | cytosol | 1.1.1.381 | k141_41_88 | -
Homoserine dehydrogenase (NADPH) | L-Homoserine + NADP+ <=> L-Aspartate 4-semialdehyde + H+ + NADPH | cytosol | 1.1.1.3 | k141_31_28 | -
Dihydrodipicolinate synthase | L-Aspartate 4-semialdehyde + Pyruvate => 2,3-Dihydrodipicolinate + 2 H2O + H+ | cytosol | - | k141_23_11 | -
Dihydrodipicolinate reductase (NADPH) | 2,3-Dihydrodipicolinate + H+ + NADPH => NADP+ + 2,3,4,5-Tetrahydrodipicolinate | cytosol | 1.3.1.26 | k141_141_112 | -
Tetrahydrodipicolinate succinylase | H2O + Succinyl-CoA + 2,3,4,5-Tetrahydrodipicolinate => CoA + N-Succinyl-2-L-amino-6-oxoheptanedioate | cytosol | 2.3.1.117 | k141_56_2 | -
Succinyldiaminopimelate transaminase | 2-Oxoglutarate + N-Succinyl-LL-2,6-diaminoheptanedioate <=> L-Glutamate + N-Succinyl-2-L-amino-6-oxoheptanedioate | cytosol | 2.6.1.17 | k141_41_95 or k141_42_49 or k141_56_68 or k141_5_58 or k141_65_12 | -
Homoserine kinase | ATP + L-Homoserine => ADP + H+ + O-Phospho-L-homoserine | cytosol | 2.7.1.39 | - | -
Threonine synthase | H2O + O-Phospho-L-homoserine => Phosphate + L-Threonine | cytosol | 4.2.3.1 | k141_31_26 | -
Threonine aldolase | L-Threonine => Acetaldehyde + Glycine | cytosol | 4.1.2.48, 4.1.2.5 | k141_15_58 or k141_63_18 or k141_71_56 | -
Phospho-L-threonine phosphatase (periplasmic) | H2O + L-Threonine O-3-phosphate => Phosphate + L-Threonine | periplasm | 3.1.3 | k141_5_45 | -
Succinyl-diaminopimelate desuccinylase | H2O + N-Succinyl-LL-2,6-diaminoheptanedioate => LL-2,6-Diaminoheptanedioate + Succinate | cytosol | 3.5.1.18 | k141_33_275 | -
Diaminopimelate epimerase | LL-2,6-Diaminoheptanedioate <=> Meso-2,6-Diaminoheptanedioate | cytosol | 5.1.1.7 | k141_23_106 | -
Diaminopimelate decarboxylase | Meso-2,6-Diaminoheptanedioate + H+ => CO2 + L-Lysine | cytosol | 4.1.1.20 | k141_88_34 | -
Lysine decarboxylase | H+ + L-Lysine => 1,5-Diaminopentane + CO2 | cytosol | 4.1.1.18 | k141_29_12 | -
L-allo-Threonine Aldolase | L-Allo-threonine => Acetaldehyde + Glycine | cytosol | - | k141_63_18 or k141_71_56 | -